Metabolic pathways - Anopheles merus (part 1 of 8)
KEGG pathway amer01100
Organism: Anopheles merus (Eukaryotes > Animals > Insects > Diptera)
Genes are placed on KEGG's reference pathway by orthology. The organism may not use every step.
Only part of this genome's gene assignments is listed here.
Class: Pathway map

Fatty acid biosynthesis, elongation (module M00083, complete in this genome):
Step 1: Acetyl-[acyl-carrier protein] + Malonyl-[acyl-carrier protein] <=> Acetoacetyl-[acp]. Acetyl-[acyl-carrier protein] + Malonyl-[acyl-carrier protein] <=> Acetoacetyl-[acp] + CO2 + Acyl-carrier protein (R04355, EC 2.3.1.179, 2.3.1.85). Catalysed by fatty acid synthase, animal type: FASN1 (121597373); 3-oxoacyl-[acyl-carrier-protein] synthase II: 121588181.
Step 2: Acetoacetyl-[acp] <=> (3R)-3-Hydroxybutanoyl-[acyl-carrier protein]. (3R)-3-Hydroxybutanoyl-[acyl-carrier protein] + NADP+ <=> Acetoacetyl-[acp] + NADPH + H+ (R04533, EC 2.3.1.85). Catalysed by fatty acid synthase, animal type: FASN1.
Step 3: (3R)-3-Hydroxybutanoyl-[acyl-carrier protein] <=> But-2-enoyl-[acyl-carrier protein]. (3R)-3-Hydroxybutanoyl-[acyl-carrier protein] <=> But-2-enoyl-[acyl-carrier protein] + H2O (R04428, EC 2.3.1.85). Catalysed by fatty acid synthase, animal type: FASN1.
Step 4: But-2-enoyl-[acyl-carrier protein] <=> Butyryl-[acp]. Butyryl-[acp] + NADP+ <=> But-2-enoyl-[acyl-carrier protein] + NADPH + H+ (R04430, EC 2.3.1.85, 1.3.1.-). Catalysed by fatty acid synthase, animal type: FASN1; mitochondrial enoyl-[acyl-carrier protein] reductase / trans-2-enoyl-CoA reductase: 121600336.
Step 5: Butyryl-[acp] + Malonyl-[acyl-carrier protein] <=> 3-Oxohexanoyl-[acp]. Butyryl-[acp] + Malonyl-[acyl-carrier protein] <=> 3-Oxohexanoyl-[acp] + CO2 + Acyl-carrier protein (R04952, EC 2.3.1.179, 2.3.1.85). Catalysed by fatty acid synthase, animal type: FASN1; 3-oxoacyl-[acyl-carrier-protein] synthase II: 121588181.
Step 6: 3-Oxohexanoyl-[acp] <=> (3R)-3-Hydroxyhexanoyl-[acyl-carrier protein]. (3R)-3-Hydroxyhexanoyl-[acyl-carrier protein] + NADP+ <=> 3-Oxohexanoyl-[acp] + NADPH + H+ (R04953, EC 2.3.1.85). Catalysed by fatty acid synthase, animal type: FASN1.
Step 7: (3R)-3-Hydroxyhexanoyl-[acyl-carrier protein] <=> trans-Hex-2-enoyl-[acp]. (3R)-3-Hydroxyhexanoyl-[acyl-carrier protein] <=> trans-Hex-2-enoyl-[acp] + H2O (R04954, EC 2.3.1.85). Catalysed by fatty acid synthase, animal type: FASN1.
Step 8: trans-Hex-2-enoyl-[acp] <=> Hexanoyl-[acp]. Hexanoyl-[acp] + NADP+ <=> trans-Hex-2-enoyl-[acp] + NADPH + H+ (R04956, EC 2.3.1.85, 1.3.1.-). Catalysed by fatty acid synthase, animal type: FASN1; mitochondrial enoyl-[acyl-carrier protein] reductase / trans-2-enoyl-CoA reductase: 121600336.
Step 9: Hexanoyl-[acp] + Malonyl-[acyl-carrier protein] <=> 3-Oxooctanoyl-[acp]. Hexanoyl-[acp] + Malonyl-[acyl-carrier protein] <=> 3-Oxooctanoyl-[acp] + CO2 + Acyl-carrier protein (R04957, EC 2.3.1.179, 2.3.1.85). Catalysed by fatty acid synthase, animal type: FASN1; 3-oxoacyl-[acyl-carrier-protein] synthase II: 121588181.
Step 10: 3-Oxooctanoyl-[acp] <=> (3R)-3-Hydroxyoctanoyl-[acyl-carrier protein]. (3R)-3-Hydroxyoctanoyl-[acyl-carrier protein] + NADP+ <=> 3-Oxooctanoyl-[acp] + NADPH + H+ (R04536, EC 2.3.1.85). Catalysed by fatty acid synthase, animal type: FASN1.
Step 11: (3R)-3-Hydroxyoctanoyl-[acyl-carrier protein] <=> trans-Oct-2-enoyl-[acp]. (3R)-3-Hydroxyoctanoyl-[acyl-carrier protein] <=> trans-Oct-2-enoyl-[acp] + H2O (R04537, EC 2.3.1.85). Catalysed by fatty acid synthase, animal type: FASN1.
Step 12: trans-Oct-2-enoyl-[acp] <=> Octanoyl-[acp]. Octanoyl-[acp] + NADP+ <=> trans-Oct-2-enoyl-[acp] + NADPH + H+ (R04959, EC 2.3.1.85, 1.3.1.-). Catalysed by fatty acid synthase, animal type: FASN1; mitochondrial enoyl-[acyl-carrier protein] reductase / trans-2-enoyl-CoA reductase: 121600336.
Step 13: Octanoyl-[acp] + Malonyl-[acyl-carrier protein] <=> 3-Oxodecanoyl-[acp]. Octanoyl-[acp] + Malonyl-[acyl-carrier protein] <=> 3-Oxodecanoyl-[acp] + CO2 + Acyl-carrier protein (R04960, EC 2.3.1.179, 2.3.1.85). Catalysed by fatty acid synthase, animal type: FASN1; 3-oxoacyl-[acyl-carrier-protein] synthase II: 121588181.
Step 14: 3-Oxodecanoyl-[acp] <=> (3R)-3-Hydroxydecanoyl-[acyl-carrier protein]. (3R)-3-Hydroxydecanoyl-[acyl-carrier protein] + NADP+ <=> 3-Oxodecanoyl-[acp] + NADPH (R04534, EC 2.3.1.85). Catalysed by fatty acid synthase, animal type: FASN1.
Step 15: (3R)-3-Hydroxydecanoyl-[acyl-carrier protein] <=> trans-Dec-2-enoyl-[acp]. (3R)-3-Hydroxydecanoyl-[acyl-carrier protein] <=> trans-Dec-2-enoyl-[acp] + H2O (R04535, EC 2.3.1.85). Catalysed by fatty acid synthase, animal type: FASN1.
Step 16: trans-Dec-2-enoyl-[acp] <=> Decanoyl-[acp]. Decanoyl-[acp] + NADP+ <=> trans-Dec-2-enoyl-[acp] + NADPH + H+ (R04962, EC 2.3.1.85, 1.3.1.-). Catalysed by fatty acid synthase, animal type: FASN1; mitochondrial enoyl-[acyl-carrier protein] reductase / trans-2-enoyl-CoA reductase: 121600336.
Step 17: Decanoyl-[acp] + Malonyl-[acyl-carrier protein] <=> 3-Oxododecanoyl-[acp]. Decanoyl-[acp] + Malonyl-[acyl-carrier protein] <=> 3-Oxododecanoyl-[acp] + CO2 + Acyl-carrier protein (R04963, EC 2.3.1.179, 2.3.1.85). Catalysed by fatty acid synthase, animal type: FASN1; 3-oxoacyl-[acyl-carrier-protein] synthase II: 121588181.
Step 18: 3-Oxododecanoyl-[acp] <=> (3R)-3-Hydroxydodecanoyl-[acyl-carrier protein]. (3R)-3-Hydroxydodecanoyl-[acyl-carrier protein] + NADP+ <=> 3-Oxododecanoyl-[acp] + NADPH + H+ (R04964, EC 2.3.1.85). Catalysed by fatty acid synthase, animal type: FASN1.
Step 19: (3R)-3-Hydroxydodecanoyl-[acyl-carrier protein] <=> trans-Dodec-2-enoyl-[acp]. (3R)-3-Hydroxydodecanoyl-[acyl-carrier protein] <=> trans-Dodec-2-enoyl-[acp] + H2O (R04965, EC 2.3.1.85). Catalysed by fatty acid synthase, animal type: FASN1.
Step 20: trans-Dodec-2-enoyl-[acp] <=> Dodecanoyl-[acyl-carrier protein]. Dodecanoyl-[acyl-carrier protein] + NADP+ <=> trans-Dodec-2-enoyl-[acp] + NADPH + H+ (R04725, EC 2.3.1.85, 1.3.1.-). Catalysed by fatty acid synthase, animal type: FASN1; mitochondrial enoyl-[acyl-carrier protein] reductase / trans-2-enoyl-CoA reductase: 121600336.
Step 21: Dodecanoyl-[acyl-carrier protein] + Malonyl-[acyl-carrier protein] <=> 3-Oxotetradecanoyl-[acp]. Dodecanoyl-[acyl-carrier protein] + Malonyl-[acyl-carrier protein] <=> 3-Oxotetradecanoyl-[acp] + CO2 + Acyl-carrier protein (R04726, EC 2.3.1.179, 2.3.1.85). Catalysed by fatty acid synthase, animal type: FASN1; 3-oxoacyl-[acyl-carrier-protein] synthase II: 121588181.
Step 22: 3-Oxotetradecanoyl-[acp] <=> (3R)-3-Hydroxytetradecanoyl-[acyl-carrier protein]. (3R)-3-Hydroxytetradecanoyl-[acyl-carrier protein] + NADP+ <=> 3-Oxotetradecanoyl-[acp] + NADPH + H+ (R04566, EC 2.3.1.85). Catalysed by fatty acid synthase, animal type: FASN1.
Step 23: (3R)-3-Hydroxytetradecanoyl-[acyl-carrier protein] <=> trans-Tetradec-2-enoyl-[acp]. (3R)-3-Hydroxytetradecanoyl-[acyl-carrier protein] <=> trans-Tetradec-2-enoyl-[acp] + H2O (R04568, EC 2.3.1.85). Catalysed by fatty acid synthase, animal type: FASN1.
Step 24: trans-Tetradec-2-enoyl-[acp] <=> Tetradecanoyl-[acp]. Tetradecanoyl-[acp] + NADP+ <=> trans-Tetradec-2-enoyl-[acp] + NADPH + H+ (R04967, EC 2.3.1.85, 1.3.1.-). Catalysed by fatty acid synthase, animal type: FASN1; mitochondrial enoyl-[acyl-carrier protein] reductase / trans-2-enoyl-CoA reductase: 121600336.
Step 25: Tetradecanoyl-[acp] + Malonyl-[acyl-carrier protein] <=> 3-Oxohexadecanoyl-[acp]. Tetradecanoyl-[acp] + Malonyl-[acyl-carrier protein] <=> 3-Oxohexadecanoyl-[acp] + CO2 + Acyl-carrier protein (R04968, EC 2.3.1.179, 2.3.1.85). Catalysed by fatty acid synthase, animal type: FASN1; 3-oxoacyl-[acyl-carrier-protein] synthase II: 121588181.
Step 26: 3-Oxohexadecanoyl-[acp] <=> (3R)-3-Hydroxypalmitoyl-[acyl-carrier protein]. (3R)-3-Hydroxypalmitoyl-[acyl-carrier protein] + NADP+ <=> 3-Oxohexadecanoyl-[acp] + NADPH + H+ (R04543, EC 2.3.1.85). Catalysed by fatty acid synthase, animal type: FASN1.
Step 27: (3R)-3-Hydroxypalmitoyl-[acyl-carrier protein] <=> trans-Hexadec-2-enoyl-[acp]. (3R)-3-Hydroxypalmitoyl-[acyl-carrier protein] <=> trans-Hexadec-2-enoyl-[acp] + H2O (R04544, EC 2.3.1.85). Catalysed by fatty acid synthase, animal type: FASN1.
Step 28: trans-Hexadec-2-enoyl-[acp] <=> Hexadecanoyl-[acp]. Hexadecanoyl-[acp] + NADP+ <=> trans-Hexadec-2-enoyl-[acp] + NADPH + H+ (R04970, EC 2.3.1.85, 1.3.1.-). Catalysed by fatty acid synthase, animal type: FASN1; mitochondrial enoyl-[acyl-carrier protein] reductase / trans-2-enoyl-CoA reductase: 121600336.

beta-Oxidation (module M00087, complete in this genome):
Step 1: Palmitoyl-CoA <=> trans-Hexadec-2-enoyl-CoA. Palmitoyl-CoA + FAD <=> trans-Hexadec-2-enoyl-CoA + FADH2 (R01279, EC 1.3.3.6, 1.3.8.7). Catalysed by acyl-CoA oxidase: 121596481, Acox3 (121598044), 121598711, 121599171, 121599815; acyl-CoA dehydrogenase: Mcad (121593628).
Step 2: trans-Hexadec-2-enoyl-CoA <=> (S)-3-Hydroxyhexadecanoyl-CoA. (S)-3-Hydroxyhexadecanoyl-CoA <=> trans-Hexadec-2-enoyl-CoA + H2O (R04738, EC 4.2.1.17). Catalysed by enoyl-CoA hydratase: Echs1 (121600338); enoyl-CoA hydratase / long-chain 3-hydroxyacyl-CoA dehydrogenase: Mtpalpha (121595539).
Step 3: (S)-3-Hydroxyhexadecanoyl-CoA <=> 3-Oxopalmitoyl-CoA. (S)-3-Hydroxyhexadecanoyl-CoA + NAD+ <=> 3-Oxopalmitoyl-CoA + NADH + H+ (R04737, EC 1.1.1.211, 1.1.1.35). Catalysed by 3-hydroxyacyl-CoA dehydrogenase: 121600296; enoyl-CoA hydratase / long-chain 3-hydroxyacyl-CoA dehydrogenase: Mtpalpha.
Step 4: 3-Oxopalmitoyl-CoA <=> Tetradecanoyl-CoA + Acetyl-CoA. Tetradecanoyl-CoA + Acetyl-CoA <=> CoA + 3-Oxopalmitoyl-CoA (R03991, EC 2.3.1.16). Catalysed by acetyl-CoA acyltransferase 2: yip2 (121593733); acetyl-CoA acyltransferase: Mtpbeta (121599753).
Step 5: Tetradecanoyl-CoA <=> trans-Tetradec-2-enoyl-CoA. Tetradecanoyl-CoA + FAD <=> trans-Tetradec-2-enoyl-CoA + FADH2 (R03990, EC 1.3.3.6, 1.3.8.7). Catalysed by acyl-CoA oxidase: 121596481, Acox3, 121598711, 121599171, 121599815; acyl-CoA dehydrogenase: Mcad.
Step 6: trans-Tetradec-2-enoyl-CoA <=> (S)-3-Hydroxytetradecanoyl-CoA. (S)-3-Hydroxytetradecanoyl-CoA <=> trans-Tetradec-2-enoyl-CoA + H2O (R04740, EC 4.2.1.17). Catalysed by enoyl-CoA hydratase: Echs1; enoyl-CoA hydratase / long-chain 3-hydroxyacyl-CoA dehydrogenase: Mtpalpha.
Step 7: (S)-3-Hydroxytetradecanoyl-CoA <=> 3-Oxotetradecanoyl-CoA. (S)-3-Hydroxytetradecanoyl-CoA + NAD+ <=> 3-Oxotetradecanoyl-CoA + NADH (R04739, EC 1.1.1.211, 1.1.1.35). Catalysed by 3-hydroxyacyl-CoA dehydrogenase: 121600296; enoyl-CoA hydratase / long-chain 3-hydroxyacyl-CoA dehydrogenase: Mtpalpha.
Step 8: 3-Oxotetradecanoyl-CoA <=> Lauroyl-CoA + Acetyl-CoA. Lauroyl-CoA + Acetyl-CoA <=> CoA + 3-Oxotetradecanoyl-CoA (R03858, EC 2.3.1.16). Catalysed by acetyl-CoA acyltransferase 2: yip2; acetyl-CoA acyltransferase: Mtpbeta.
Step 9: Lauroyl-CoA <=> 2-trans-Dodecenoyl-CoA. Lauroyl-CoA + FAD <=> 2-trans-Dodecenoyl-CoA + FADH2 (R03857, EC 1.3.3.6, 1.3.8.7). Catalysed by acyl-CoA oxidase: 121596481, Acox3, 121598711, 121599171, 121599815; acyl-CoA dehydrogenase: Mcad.
Step 10: 2-trans-Dodecenoyl-CoA <=> (S)-3-Hydroxydodecanoyl-CoA. (S)-3-Hydroxydodecanoyl-CoA <=> 2-trans-Dodecenoyl-CoA + H2O (R04170, EC 4.2.1.17). Catalysed by enoyl-CoA hydratase: Echs1; enoyl-CoA hydratase / long-chain 3-hydroxyacyl-CoA dehydrogenase: Mtpalpha.
Step 11: (S)-3-Hydroxydodecanoyl-CoA <=> 3-Oxododecanoyl-CoA. (S)-3-Hydroxydodecanoyl-CoA + NAD+ <=> 3-Oxododecanoyl-CoA + NADH + H+ (R04741, EC 1.1.1.211, 1.1.1.35). Catalysed by 3-hydroxyacyl-CoA dehydrogenase: 121600296; enoyl-CoA hydratase / long-chain 3-hydroxyacyl-CoA dehydrogenase: Mtpalpha.
Step 12: 3-Oxododecanoyl-CoA <=> Decanoyl-CoA + Acetyl-CoA. Decanoyl-CoA + Acetyl-CoA <=> CoA + 3-Oxododecanoyl-CoA (R04742, EC 2.3.1.16). Catalysed by acetyl-CoA acyltransferase 2: yip2; acetyl-CoA acyltransferase: Mtpbeta.
Step 13: Decanoyl-CoA <=> trans-Dec-2-enoyl-CoA. Decanoyl-CoA + FAD <=> trans-Dec-2-enoyl-CoA + FADH2 (R04754, EC 1.3.3.6, 1.3.8.7). Catalysed by acyl-CoA oxidase: 121596481, Acox3, 121598711, 121599171, 121599815; acyl-CoA dehydrogenase: Mcad.
Step 14: trans-Dec-2-enoyl-CoA <=> (S)-Hydroxydecanoyl-CoA. (S)-Hydroxydecanoyl-CoA <=> trans-Dec-2-enoyl-CoA + H2O (R04744, EC 4.2.1.17). Catalysed by enoyl-CoA hydratase: Echs1; enoyl-CoA hydratase / long-chain 3-hydroxyacyl-CoA dehydrogenase: Mtpalpha.
Step 15: (S)-Hydroxydecanoyl-CoA <=> 3-Oxodecanoyl-CoA. (S)-Hydroxydecanoyl-CoA + NAD+ <=> 3-Oxodecanoyl-CoA + NADH + H+ (R04743, EC 1.1.1.211, 1.1.1.35). Catalysed by 3-hydroxyacyl-CoA dehydrogenase: 121600296; enoyl-CoA hydratase / long-chain 3-hydroxyacyl-CoA dehydrogenase: Mtpalpha.
Step 16: 3-Oxodecanoyl-CoA <=> Octanoyl-CoA + Acetyl-CoA. Octanoyl-CoA + Acetyl-CoA <=> CoA + 3-Oxodecanoyl-CoA (R03778, EC 2.3.1.16). Catalysed by acetyl-CoA acyltransferase 2: yip2; acetyl-CoA acyltransferase: Mtpbeta.
Step 17: Octanoyl-CoA <=> trans-Oct-2-enoyl-CoA. Octanoyl-CoA + FAD <=> trans-Oct-2-enoyl-CoA + FADH2 (R03777, EC 1.3.3.6, 1.3.8.7). Catalysed by acyl-CoA oxidase: 121596481, Acox3, 121598711, 121599171, 121599815; acyl-CoA dehydrogenase: Mcad.
Step 18: trans-Oct-2-enoyl-CoA <=> (S)-3-Hydroxyoctanoyl-CoA. (S)-3-Hydroxyoctanoyl-CoA <=> trans-Oct-2-enoyl-CoA + H2O (R04746, EC 4.2.1.17). Catalysed by enoyl-CoA hydratase: Echs1; enoyl-CoA hydratase / long-chain 3-hydroxyacyl-CoA dehydrogenase: Mtpalpha.
Step 19: (S)-3-Hydroxyoctanoyl-CoA <=> 3-Oxooctanoyl-CoA. (S)-3-Hydroxyoctanoyl-CoA + NAD+ <=> 3-Oxooctanoyl-CoA + NADH + H+ (R04745, EC 1.1.1.211, 1.1.1.35). Catalysed by 3-hydroxyacyl-CoA dehydrogenase: 121600296; enoyl-CoA hydratase / long-chain 3-hydroxyacyl-CoA dehydrogenase: Mtpalpha.
Step 20: 3-Oxooctanoyl-CoA <=> Hexanoyl-CoA + Acetyl-CoA. Hexanoyl-CoA + Acetyl-CoA <=> CoA + 3-Oxooctanoyl-CoA (R04747, EC 2.3.1.16). Catalysed by acetyl-CoA acyltransferase 2: yip2; acetyl-CoA acyltransferase: Mtpbeta.
Step 21: Hexanoyl-CoA <=> trans-Hex-2-enoyl-CoA. Hexanoyl-CoA + FAD <=> trans-Hex-2-enoyl-CoA + FADH2 (R04751, EC 1.3.3.6, 1.3.8.1, 1.3.8.5, 1.3.8.7). Catalysed by acyl-CoA oxidase: 121596481, Acox3, 121598711, 121599171, 121599815; butyryl-CoA dehydrogenase: Arc42 (121591121), 121596605; acyl-CoA dehydrogenase: Mcad; short-chain 2-methylacyl-CoA dehydrogenase: 121596397.
Step 22: trans-Hex-2-enoyl-CoA <=> (S)-Hydroxyhexanoyl-CoA. (S)-Hydroxyhexanoyl-CoA <=> trans-Hex-2-enoyl-CoA + H2O (R04749, EC 4.2.1.17). Catalysed by enoyl-CoA hydratase: Echs1; enoyl-CoA hydratase / long-chain 3-hydroxyacyl-CoA dehydrogenase: Mtpalpha.
Step 23: (S)-Hydroxyhexanoyl-CoA <=> 3-Oxohexanoyl-CoA. (S)-Hydroxyhexanoyl-CoA + NAD+ <=> 3-Oxohexanoyl-CoA + NADH + H+ (R04748, EC 1.1.1.211, 1.1.1.35). Catalysed by 3-hydroxyacyl-CoA dehydrogenase: 121600296; enoyl-CoA hydratase / long-chain 3-hydroxyacyl-CoA dehydrogenase: Mtpalpha.
Step 24: 3-Oxohexanoyl-CoA <=> Butanoyl-CoA + Acetyl-CoA. Acetyl-CoA + Butanoyl-CoA <=> CoA + 3-Oxohexanoyl-CoA (R01177, EC 2.3.1.16, 2.3.1.9). Catalysed by acetyl-CoA C-acetyltransferase: Acat2 (121588438); acetyl-CoA acyltransferase 2: yip2; acetyl-CoA acyltransferase: Mtpbeta.
Step 25: Butanoyl-CoA <=> Crotonoyl-CoA. Butanoyl-CoA + FAD <=> FADH2 + Crotonoyl-CoA (R01175, EC 1.3.3.6, 1.3.8.1, 1.3.8.7). Catalysed by acyl-CoA oxidase: 121596481, Acox3, 121598711, 121599171, 121599815; butyryl-CoA dehydrogenase: Arc42, 121596605; acyl-CoA dehydrogenase: Mcad; short-chain 2-methylacyl-CoA dehydrogenase: 121596397.
Step 26: Crotonoyl-CoA <=> (S)-3-Hydroxybutanoyl-CoA. (S)-3-Hydroxybutanoyl-CoA <=> Crotonoyl-CoA + H2O (R03026, EC 4.2.1.17). Catalysed by enoyl-CoA hydratase: Echs1; enoyl-CoA hydratase / long-chain 3-hydroxyacyl-CoA dehydrogenase: Mtpalpha.
Step 27: (S)-3-Hydroxybutanoyl-CoA <=> Acetoacetyl-CoA. (S)-3-Hydroxybutanoyl-CoA + NAD+ <=> Acetoacetyl-CoA + NADH + H+ (R01975, EC 1.1.1.35). Catalysed by 3-hydroxyacyl-CoA dehydrogenase: 121600296.
Step 28: Acetoacetyl-CoA <=> Acetyl-CoA. 2 Acetyl-CoA <=> CoA + Acetoacetyl-CoA (R00238, EC 2.3.1.16, 2.3.1.9). Catalysed by acetyl-CoA C-acetyltransferase: Acat2; acetyl-CoA acyltransferase 2: yip2; acetyl-CoA acyltransferase: Mtpbeta.

Fatty acid elongation in mitochondria (module M00085, complete in this genome):
Step 1: Acyl-CoA + Acetyl-CoA => 3-Oxoacyl-CoA. Acyl-CoA + Acetyl-CoA <=> CoA + 3-Oxoacyl-CoA (R00391, EC 2.3.1.16). Catalysed by acetyl-CoA acyltransferase 2: yip2; acetyl-CoA acyltransferase: Mtpbeta.
Step 2: 3-Oxoacyl-CoA => (3S)-3-Hydroxyacyl-CoA. (3S)-3-Hydroxyacyl-CoA + NAD+ <=> 3-Oxoacyl-CoA + NADH + H+ (R01778, EC 1.1.1.211, 1.1.1.35). Catalysed by 3-hydroxyacyl-CoA dehydrogenase: 121600296; enoyl-CoA hydratase / long-chain 3-hydroxyacyl-CoA dehydrogenase: Mtpalpha.
Step 3: (3S)-3-Hydroxyacyl-CoA => trans-2,3-Dehydroacyl-CoA. (3S)-3-Hydroxyacyl-CoA <=> trans-2,3-Dehydroacyl-CoA + H2O (R02685, EC 4.2.1.17). Catalysed by enoyl-CoA hydratase: Echs1; enoyl-CoA hydratase / long-chain 3-hydroxyacyl-CoA dehydrogenase: Mtpalpha.
Step 4: trans-2,3-Dehydroacyl-CoA => Acyl-CoA. Acyl-CoA + NADP+ <=> trans-2,3-Dehydroacyl-CoA + NADPH + H+ (R07162, EC 1.3.1.38). Catalysed by mitochondrial enoyl-[acyl-carrier protein] reductase / trans-2-enoyl-CoA reductase: 121600336.
Step 5: From the substrate of step 1: Butanoyl-CoA + Acetyl-CoA <=> 3-Oxohexanoyl-CoA. Reaction R01177 (Acat2, yip2, Mtpbeta), as in step 24 of module M00087.
Step 6: 3-Oxohexanoyl-CoA <=> (S)-Hydroxyhexanoyl-CoA. Reaction R04748 (121600296, Mtpalpha), as in step 23 of module M00087.
Step 7: (S)-Hydroxyhexanoyl-CoA <=> trans-Hex-2-enoyl-CoA. Reaction R04749 (Echs1, Mtpalpha), as in step 22 of module M00087.
Step 8: trans-Hex-2-enoyl-CoA <=> Hexanoyl-CoA. trans-Hex-2-enoyl-CoA + NADPH + H+ <=> Hexanoyl-CoA + NADP+ (R06985, EC 1.3.1.38). Catalysed by mitochondrial enoyl-[acyl-carrier protein] reductase / trans-2-enoyl-CoA reductase: 121600336.
Step 9: Hexanoyl-CoA + Acetyl-CoA <=> 3-Oxooctanoyl-CoA. Reaction R04747 (yip2, Mtpbeta), as in step 20 of module M00087.
Step 10: 3-Oxooctanoyl-CoA <=> (S)-3-Hydroxyoctanoyl-CoA. Reaction R04745 (121600296, Mtpalpha), as in step 19 of module M00087.
Step 11: (S)-3-Hydroxyoctanoyl-CoA <=> trans-Oct-2-enoyl-CoA. Reaction R04746 (Echs1, Mtpalpha), as in step 18 of module M00087.
Step 12: trans-Oct-2-enoyl-CoA <=> Octanoyl-CoA. Octanoyl-CoA + NADP+ <=> trans-Oct-2-enoyl-CoA + NADPH + H+ (R03776, EC 1.3.1.38). Catalysed by mitochondrial enoyl-[acyl-carrier protein] reductase / trans-2-enoyl-CoA reductase: 121600336.
Step 13: Octanoyl-CoA + Acetyl-CoA <=> 3-Oxodecanoyl-CoA. Reaction R03778 (yip2, Mtpbeta), as in step 16 of module M00087.
Step 14: 3-Oxodecanoyl-CoA <=> (S)-Hydroxydecanoyl-CoA. Reaction R04743 (121600296, Mtpalpha), as in step 15 of module M00087.
Step 15: (S)-Hydroxydecanoyl-CoA <=> trans-Dec-2-enoyl-CoA. Reaction R04744 (Echs1, Mtpalpha), as in step 14 of module M00087.
Step 16: trans-Dec-2-enoyl-CoA <=> Decanoyl-CoA. Decanoyl-CoA + NADP+ <=> trans-Dec-2-enoyl-CoA + NADPH + H+ (R04753, EC 1.3.1.38). Catalysed by mitochondrial enoyl-[acyl-carrier protein] reductase / trans-2-enoyl-CoA reductase: 121600336.
Step 17: Decanoyl-CoA + Acetyl-CoA <=> 3-Oxododecanoyl-CoA. Reaction R04742 (yip2, Mtpbeta), as in step 12 of module M00087.
Step 18: 3-Oxododecanoyl-CoA <=> (S)-3-Hydroxydodecanoyl-CoA. Reaction R04741 (121600296, Mtpalpha), as in step 11 of module M00087.
Step 19: (S)-3-Hydroxydodecanoyl-CoA <=> 2-trans-Dodecenoyl-CoA. Reaction R04170 (Echs1, Mtpalpha), as in step 10 of module M00087.
Step 20: 2-trans-Dodecenoyl-CoA <=> Lauroyl-CoA. Lauroyl-CoA + NADP+ <=> 2-trans-Dodecenoyl-CoA + NADPH + H+ (R03856, EC 1.3.1.38). Catalysed by mitochondrial enoyl-[acyl-carrier protein] reductase / trans-2-enoyl-CoA reductase: 121600336.
Step 21: Lauroyl-CoA + Acetyl-CoA <=> 3-Oxotetradecanoyl-CoA. Reaction R03858 (yip2, Mtpbeta), as in step 8 of module M00087.
Step 22: 3-Oxotetradecanoyl-CoA <=> (S)-3-Hydroxytetradecanoyl-CoA. Reaction R04739 (121600296, Mtpalpha), as in step 7 of module M00087.
Step 23: (S)-3-Hydroxytetradecanoyl-CoA <=> trans-Tetradec-2-enoyl-CoA. Reaction R04740 (Echs1, Mtpalpha), as in step 6 of module M00087.
Step 24: trans-Tetradec-2-enoyl-CoA <=> Tetradecanoyl-CoA. Tetradecanoyl-CoA + NADP+ <=> trans-Tetradec-2-enoyl-CoA + NADPH + H+ (R03989, EC 1.3.1.38). Catalysed by mitochondrial enoyl-[acyl-carrier protein] reductase / trans-2-enoyl-CoA reductase: 121600336.
Step 25: Tetradecanoyl-CoA + Acetyl-CoA <=> 3-Oxopalmitoyl-CoA. Reaction R03991 (yip2, Mtpbeta), as in step 4 of module M00087.
Step 26: 3-Oxopalmitoyl-CoA <=> (S)-3-Hydroxyhexadecanoyl-CoA. Reaction R04737 (121600296, Mtpalpha), as in step 3 of module M00087.
Step 27: (S)-3-Hydroxyhexadecanoyl-CoA <=> trans-Hexadec-2-enoyl-CoA. Reaction R04738 (Echs1, Mtpalpha), as in step 2 of module M00087.
Step 28: trans-Hexadec-2-enoyl-CoA <=> Palmitoyl-CoA. Palmitoyl-CoA + NADP+ <=> trans-Hexadec-2-enoyl-CoA + NADPH + H+ (R01278, EC 1.3.1.38). Catalysed by mitochondrial enoyl-[acyl-carrier protein] reductase / trans-2-enoyl-CoA reductase: 121600336.

N-glycan precursor biosynthesis (module M00055, complete in this genome):
Step 1: Dolichyl phosphate <=> N-Acetyl-D-glucosaminyldiphosphodolichol. UDP-N-acetyl-alpha-D-glucosamine + Dolichyl phosphate <=> UMP + N-Acetyl-D-glucosaminyldiphosphodolichol (R05969, EC 2.7.8.15). Catalysed by UDP-N-acetylglucosamine--dolichyl-phosphate N-acetylglucosaminephosphotransferase: Alg7 (121595983).
Step 2: N-Acetyl-D-glucosaminyldiphosphodolichol <=> N,N'-Chitobiosyldiphosphodolichol. UDP-N-acetyl-D-glucosamine + N-Acetyl-D-glucosaminyldiphosphodolichol <=> UDP + N,N'-Chitobiosyldiphosphodolichol (R05970, EC 2.4.1.141). Catalysed by beta-1,4-N-acetylglucosaminyltransferase: Alg13 (121603616); beta-1,4-N-acetylglucosaminyltransferase: Alg14 (121588607).
Step 3: N,N'-Chitobiosyldiphosphodolichol <=> (GlcNAc)2 (Man)1 (PP-Dol)1. GDP-D-mannose + N,N'-Chitobiosyldiphosphodolichol <=> GDP + G00003 (R05972, EC 2.4.1.142). Catalysed by beta-1,4-mannosyltransferase: Alg1 (121587608).
Step 4: (GlcNAc)2 (Man)1 (PP-Dol)1 <=> (GlcNAc)2 (Man)2 (PP-Dol)1. GDP-D-mannose + G00003 <=> GDP + G00004 (R05973, EC 2.4.1.132). Catalysed by alpha-1,3/alpha-1,6-mannosyltransferase: Alg2 (121588577).
Step 5: (GlcNAc)2 (Man)2 (PP-Dol)1 <=> (GlcNAc)2 (Man)3 (PP-Dol)1. GDP-D-mannose + G00004 <=> GDP + G00005 (R06238, EC 2.4.1.257). Catalysed by alpha-1,3/alpha-1,6-mannosyltransferase: Alg2.
Step 6: (GlcNAc)2 (Man)3 (PP-Dol)1 <=> (GlcNAc)2 (Man)4 (PP-Dol)1. G00005 + GDP-D-mannose <=> G10526 + GDP (R06127, EC 2.4.1.131). Catalysed by alpha-1,2-mannosyltransferase: Alg11 (121598511).
Step 7: (GlcNAc)2 (Man)4 (PP-Dol)1 <=> (GlcNAc)2 (Man)5 (PP-Dol)1. G10526 + GDP-D-mannose <=> G00006 + GDP (R06128, EC 2.4.1.131). Catalysed by alpha-1,2-mannosyltransferase: Alg11.
Step 8: (GlcNAc)2 (Man)5 (PP-Dol)1 <=> (GlcNAc)2 (Man)6 (PP-Dol)1. Dolichyl phosphate D-mannose + G00006 <=> Dolichyl phosphate + G10595 (R06258, EC 2.4.1.258). Catalysed by alpha-1,3-mannosyltransferase: Alg3 (121594307).
Step 9: (GlcNAc)2 (Man)6 (PP-Dol)1 <=> (GlcNAc)2 (Man)7 (PP-Dol)1. Dolichyl phosphate D-mannose + G10595 <=> Dolichyl phosphate + G10596 (R06259, EC 2.4.1.259). Catalysed by alpha-1,2-mannosyltransferase: Alg9 (121587832).
Step 10: (GlcNAc)2 (Man)7 (PP-Dol)1 <=> (GlcNAc)2 (Man)8 (PP-Dol)1. Dolichyl phosphate D-mannose + G10596 <=> Dolichyl phosphate + G10597 (R06260, EC 2.4.1.260). Catalysed by alpha-1,6-mannosyltransferase: Alg12 (121588697).
Step 11: (GlcNAc)2 (Man)8 (PP-Dol)1 <=> (GlcNAc)2 (Man)9 (PP-Dol)1. Dolichyl phosphate D-mannose + G10597 <=> Dolichyl phosphate + G00007 (R06261, EC 2.4.1.261). Catalysed by alpha-1,2-mannosyltransferase: Alg9.
Step 12: From the substrate of step 1: Dolichyl phosphate <=> Dolichyl beta-D-glucosyl phosphate. UDP-glucose + Dolichyl phosphate <=> UDP + Dolichyl beta-D-glucosyl phosphate (R01005, EC 2.4.1.117). Catalysed by dolichyl-phosphate beta-glucosyltransferase: wol (121596053).
Step 13: Dolichyl beta-D-glucosyl phosphate + (GlcNAc)2 (Man)9 (PP-Dol)1 <=> (Glc)1 (GlcNAc)2 (Man)9 (PP-Dol)1. Dolichyl D-glucosyl phosphate + G00007 <=> Dolichyl phosphate + G10598 (R06262, EC 2.4.1.267). Catalysed by alpha-1,3-glucosyltransferase: gny (121595548).
Step 14: (Glc)1 (GlcNAc)2 (Man)9 (PP-Dol)1 <=> (Glc)2 (GlcNAc)2 (Man)9 (PP-Dol)1. Dolichyl D-glucosyl phosphate + G10598 <=> Dolichyl phosphate + G10599 (R06263, EC 2.4.1.265). Catalysed by alpha-1,3-glucosyltransferase: xit (121601114).
Step 15: (Glc)2 (GlcNAc)2 (Man)9 (PP-Dol)1 <=> (Glc)3 (GlcNAc)2 (Man)9 (PP-Dol)1. Dolichyl D-glucosyl phosphate + G10599 <=> Dolichyl phosphate + G00008 (R06264, EC 2.4.1.256). Catalysed by alpha-1,2-glucosyltransferase: Alg10 (121588117).

Pentose phosphate pathway (Pentose phosphate cycle) (module M00004, complete in this genome):
Step 1: beta-D-Glucose 6-phosphate <=> D-Glucono-1,5-lactone 6-phosphate. beta-D-Glucose 6-phosphate + NADP+ <=> D-Glucono-1,5-lactone 6-phosphate + NADPH + H+ (R02736, EC 1.1.1.363, 1.1.1.49). Catalysed by glucose-6-phosphate 1-dehydrogenase: Zw (121599180). Alternatively: beta-D-Glucose 6-phosphate + NAD+ <=> D-Glucono-1,5-lactone 6-phosphate + NADH + H+ (R10907, EC 1.1.1.363). Catalysed by glucose-6-phosphate 1-dehydrogenase: Zw.
Step 2: D-Glucono-1,5-lactone 6-phosphate <=> 6-Phospho-D-gluconate. D-Glucono-1,5-lactone 6-phosphate + H2O <=> 6-Phospho-D-gluconate (R02035, EC 3.1.1.31). Catalysed by 6-phosphogluconolactonase: 121598310.
Step 3: 6-Phospho-D-gluconate <=> D-Ribulose 5-phosphate. 6-Phospho-D-gluconate + NADP+ <=> D-Ribulose 5-phosphate + CO2 + NADPH + H+ (R01528, EC 1.1.1.44). Catalysed by 6-phosphogluconate dehydrogenase: Pgd (121587672). Alternatively: 6-Phospho-D-gluconate + NAD+ <=> D-Ribulose 5-phosphate + CO2 + NADH + H+ (R10221, EC 1.1.1.343). Catalysed by 6-phosphogluconate dehydrogenase: Pgd.
Step 4: D-Ribulose 5-phosphate <=> D-Xylulose 5-phosphate (R01529, EC 5.1.3.1). Catalysed by ribulose-phosphate 3-epimerase: Rpe (121593928).
Step 5: From the product of step 3: D-Ribulose 5-phosphate <=> D-Ribose 5-phosphate. D-Ribose 5-phosphate <=> D-Ribulose 5-phosphate (R01056, EC 5.3.1.6). Catalysed by ribose 5-phosphate isomerase A: Rpi (121598594).
Step 6: D-Ribose 5-phosphate + D-Xylulose 5-phosphate <=> Sedoheptulose 7-phosphate + D-Glyceraldehyde 3-phosphate. Sedoheptulose 7-phosphate + D-Glyceraldehyde 3-phosphate <=> D-Ribose 5-phosphate + D-Xylulose 5-phosphate (R01641, EC 2.2.1.1). Catalysed by transketolase: 121598231.
Step 7: Sedoheptulose 7-phosphate + D-Glyceraldehyde 3-phosphate <=> D-Erythrose 4-phosphate + D-Fructose 6-phosphate (R08575, EC 2.2.1.2). Catalysed by transaldolase: Taldo (121598888).
Step 8: D-Erythrose 4-phosphate + D-Xylulose 5-phosphate <=> D-Fructose 6-phosphate + D-Glyceraldehyde 3-phosphate. D-Fructose 6-phosphate + D-Glyceraldehyde 3-phosphate <=> D-Erythrose 4-phosphate + D-Xylulose 5-phosphate (R01067, EC 2.2.1.1). Catalysed by transketolase: 121598231.
Step 9: D-Fructose 6-phosphate <=> alpha-D-Glucose 6-phosphate. alpha-D-Glucose 6-phosphate <=> D-Fructose 6-phosphate (R13199, EC 5.3.1.9). Catalysed by glucose-6-phosphate isomerase: Pgi (121599961).
Step 10: alpha-D-Glucose 6-phosphate <=> beta-D-Glucose 6-phosphate (R02739, EC 5.1.3.15, 5.3.1.9). Catalysed by glucose-6-phosphate 1-epimerase: 121597460; glucose-6-phosphate isomerase: Pgi.

De novo purine biosynthesis, PRPP + glutamine => IMP (module M00048, complete in this genome):
Step 1: 5-Phospho-alpha-D-ribose 1-diphosphate + L-Glutamine <=> 5-Phosphoribosylamine. 5-Phosphoribosylamine + Diphosphate + L-Glutamate <=> L-Glutamine + 5-Phospho-alpha-D-ribose 1-diphosphate + H2O (R01072, EC 2.4.2.14). Catalysed by amidophosphoribosyltransferase: 121591331.
Step 2: 5-Phosphoribosylamine <=> 5'-Phosphoribosylglycinamide. ATP + 5-Phosphoribosylamine + Glycine <=> ADP + Orthophosphate + 5'-Phosphoribosylglycinamide (R04144, EC 6.3.4.13). Catalysed by phosphoribosylamine--glycine ligase / phosphoribosylglycinamide formyltransferase / phosphoribosylformylglycinamidine cyclo-ligase: Gart (121596657).
Step 3: 5'-Phosphoribosylglycinamide <=> 5'-Phosphoribosyl-N-formylglycinamide. 10-Formyltetrahydrofolate + 5'-Phosphoribosylglycinamide <=> Tetrahydrofolate + 5'-Phosphoribosyl-N-formylglycinamide (R04325, EC 2.1.2.2). Catalysed by phosphoribosylamine--glycine ligase / phosphoribosylglycinamide formyltransferase / phosphoribosylformylglycinamidine cyclo-ligase: Gart.
Step 4: 5'-Phosphoribosyl-N-formylglycinamide <=> 2-(Formamido)-N1-(5'-phosphoribosyl)acetamidine. ATP + 5'-Phosphoribosyl-N-formylglycinamide + L-Glutamine + H2O <=> ADP + Orthophosphate + 2-(Formamido)-N1-(5'-phosphoribosyl)acetamidine + L-Glutamate (R04463, EC 6.3.5.3). Catalysed by phosphoribosylformylglycinamidine synthase: Pfas (121588724).
Step 5: 2-(Formamido)-N1-(5'-phosphoribosyl)acetamidine <=> Aminoimidazole ribotide. ATP + 2-(Formamido)-N1-(5'-phosphoribosyl)acetamidine <=> ADP + Orthophosphate + Aminoimidazole ribotide (R04208, EC 6.3.3.1). Catalysed by phosphoribosylamine--glycine ligase / phosphoribosylglycinamide formyltransferase / phosphoribosylformylglycinamidine cyclo-ligase: Gart.
Step 6: Aminoimidazole ribotide <=> 5-Carboxyamino-1-(5-phospho-D-ribosyl)imidazole. Reaction R07404.
Step 7: 5-Carboxyamino-1-(5-phospho-D-ribosyl)imidazole <=> 1-(5-Phospho-D-ribosyl)-5-amino-4-imidazolecarboxylate. Reaction R07405.
* Alternative to steps 6-7: Aminoimidazole ribotide <=> 1-(5-Phospho-D-ribosyl)-5-amino-4-imidazolecarboxylate. 1-(5-Phospho-D-ribosyl)-5-amino-4-imidazolecarboxylate <=> Aminoimidazole ribotide + CO2 (R04209, EC 4.1.1.21). Catalysed by phosphoribosylaminoimidazole carboxylase / phosphoribosylaminoimidazole-succinocarboxamide synthase: Paics (121591361).
Step 8: 1-(5-Phospho-D-ribosyl)-5-amino-4-imidazolecarboxylate <=> 1-(5'-Phosphoribosyl)-5-amino-4-(N-succinocarboxamide)-imidazole. ATP + 1-(5-Phospho-D-ribosyl)-5-amino-4-imidazolecarboxylate + L-Aspartate <=> ADP + Orthophosphate + 1-(5'-Phosphoribosyl)-5-amino-4-(N-succinocarboxamide)-imidazole (R04591, EC 6.3.2.6). Catalysed by phosphoribosylaminoimidazole carboxylase / phosphoribosylaminoimidazole-succinocarboxamide synthase: Paics.
Step 9: 1-(5'-Phosphoribosyl)-5-amino-4-(N-succinocarboxamide)-imidazole <=> 1-(5'-Phosphoribosyl)-5-amino-4-imidazolecarboxamide. 1-(5'-Phosphoribosyl)-5-amino-4-(N-succinocarboxamide)-imidazole <=> Fumarate + 1-(5'-Phosphoribosyl)-5-amino-4-imidazolecarboxamide (R04559, EC 4.3.2.2). Catalysed by adenylosuccinate lyase: Adsl (121590480).
Step 10: 1-(5'-Phosphoribosyl)-5-amino-4-imidazolecarboxamide <=> 1-(5'-Phosphoribosyl)-5-formamido-4-imidazolecarboxamide. 10-Formyltetrahydrofolate + 1-(5'-Phosphoribosyl)-5-amino-4-imidazolecarboxamide <=> Tetrahydrofolate + 1-(5'-Phosphoribosyl)-5-formamido-4-imidazolecarboxamide (R04560, EC 2.1.2.3). Catalysed by phosphoribosylaminoimidazolecarboxamide formyltransferase / IMP cyclohydrolase: 121601725.
Step 11: 1-(5'-Phosphoribosyl)-5-formamido-4-imidazolecarboxamide <=> IMP. IMP + H2O <=> 1-(5'-Phosphoribosyl)-5-formamido-4-imidazolecarboxamide (R01127, EC 3.5.4.10). Catalysed by phosphoribosylaminoimidazolecarboxamide formyltransferase / IMP cyclohydrolase: 121601725.

Glycolysis (Embden-Meyerhof pathway), glucose => pyruvate (module M00001, complete in this genome):
Step 1: alpha-D-Glucose <=> alpha-D-Glucose 6-phosphate. ATP + alpha-D-Glucose <=> ADP + alpha-D-Glucose 6-phosphate (R01786, EC 2.7.1.1). Catalysed by hexokinase: Hex-A (121599173). Alternatively: alpha-D-Glucose + ADP <=> alpha-D-Glucose 6-phosphate + AMP (R09085, EC 2.7.1.147). Catalysed by ADP-dependent glucokinase: 121592980.
Step 2: alpha-D-Glucose 6-phosphate <=> D-Fructose 6-phosphate. Reaction R13199 (Pgi), as in step 9 of module M00004.
Step 3: D-Fructose 6-phosphate <=> D-Fructose 1,6-bisphosphate. ATP + D-Fructose 6-phosphate <=> ADP + D-Fructose 1,6-bisphosphate (R00756, EC 2.7.1.11). Catalysed by 6-phosphofructokinase 1: Pfk (121594418).
Step 4: D-Fructose 1,6-bisphosphate <=> Glycerone phosphate + D-Glyceraldehyde 3-phosphate (R01068, EC 4.1.2.13). Catalysed by fructose-bisphosphate aldolase, class I: Ald1 (121602310).
